Path2Models BMID000000140548: Valine, leucine and isoleucine biosynthesis
Organism: Staphylococcus pseudintermedius (strain HKU10-03)
24 reactions and 23 genes.
The model assigns no subsystems; reactions are grouped by the KEGG pathway of their KEGG reaction, so a group may be only a fragment of its pathway. Arrows are two-way because the pipeline did not curate directions.

- H2O + citraconate(2-) <-> D-erythro-3-methylmalate(2-) in the intracellular. R03898 (EC 4.2.1.35), encoded by SPSINT_1724 or SPSINT_1725.
- NADH(2-) + CO(2) + 2-oxobutanoate <-> D-erythro-3-methylmalate(2-) + NAD(+) in the intracellular. (2R,3S)-3-methylmalate:NAD+ oxidoreductase (EC 1.1.1.85, 1.1.1.n5), encoded by SPSINT_1723.
- H(+) + NADH(2-) + NH4(+) + 4-methyl-2-oxopentanoate <-> L-leucine zwitterion + H2O + NAD(+) in the intracellular. L-leucine:NAD+ oxidoreductase (deaminating) (EC 1.4.1.9), encoded by SPSINT_2096 or SPSINT_0231 or MetaCyc_GH0P_2173_MONOMER.
- 4-methyl-2-oxopentanoate + L-glutamate <-> L-leucine zwitterion + 2-oxoglutarate in the intracellular. L-Leucine:2-oxoglutarate aminotransferase (EC 2.6.1.42, 2.6.1.6, 2.6.1.67), encoded by SPSINT_0231 or SPSINT_2096 or MetaCyc_GH0P_251_MONOMER.
- 3-methyl-2-oxobutanoate + L-glutamate <-> L-valine zwitterion + 2-oxoglutarate in the intracellular. L-Valine:2-oxoglutarate aminotransferase (EC 2.6.1.42, 2.6.1.6), encoded by SPSINT_0231 or SPSINT_2096 or MetaCyc_GH0P_251_MONOMER.
- 2-oxoglutarate + L-isoleucine zwitterion <-> (S)-3-methyl-2-oxovalerate + L-glutamate in the intracellular. L-Isoleucine:2-oxoglutarate aminotransferase (EC 2.6.1.42, 2.6.1.67), encoded by SPSINT_0231 or SPSINT_2096 or MetaCyc_GH0P_251_MONOMER.
- H2O + (S)-3-methyl-2-oxovalerate <-> (2R,3R)-2,3-dihydroxy-3-methylpentanoate in the intracellular. (R)-2,3-Dihydroxy-3-methylpentanoate hydro-lyase (EC 4.2.1.9), encoded by SPSINT_1718 or MetaCyc_GH0P_1781_MONOMER.
- H(+) + (R)-3-hydroxy-3-methyl-2-oxopentanoate + NADPH <-> (2R,3R)-2,3-dihydroxy-3-methylpentanoate + NADP(+) in the intracellular. (R)-2,3-Dihydroxy-3-methylpentanoate:NADP+ oxidoreductase (isomerizing) (EC 1.1.1.86), encoded by SPSINT_1721.
- H(+) + 3-hydroxy-3-methyl-2-oxobutanoate + NADPH <-> NADP(+) + 2,3-dihydroxy-3-methylbutanoate in the intracellular. (R)-2,3-Dihydroxy-3-methylbutanoate:NADP+ oxidoreductase (isomerizing) (EC 1.1.1.86), encoded by SPSINT_1721.
- 2,3-dihydroxy-3-methylbutanoate <-> H2O + 3-methyl-2-oxobutanoate in the intracellular. 2,3-Dihydroxy-3-methylbutanoate hydro-lyase (EC 4.2.1.9), encoded by SPSINT_1718 or MetaCyc_GH0P_1781_MONOMER.
- H2O + acetyl-CoA(4-) + 3-methyl-2-oxobutanoate <-> H(+) + CoA + (2S)-2-isopropylmalate(2-) in the intracellular. acetyl-CoA:3-methyl-2-oxobutanoate C-acetyltransferase (thioester-hydrolysing, carboxymethyl-forming) (EC 2.3.3.13, 4.1.3.12), encoded by SPSINT_1722 or MetaCyc_GH0P_1785_MONOMER.
- (2S)-2-isopropylmalate(2-) <-> 2-isopropylmaleate(2-) + H2O in the intracellular. 2-Isopropylmalate hydro-lyase (EC 4.2.1.33), encoded by SPSINT_1724 or SPSINT_1725 or MetaCyc_GH0P_1787_MONOMER or MetaCyc_GH0P_1788_MONOMER.
- (2R,3S)-3-isopropylmalate(2-) <-> 2-isopropylmaleate(2-) + H2O in the intracellular. 3-Isopropylmalate hydro-lyase (EC 4.2.1.33), encoded by SPSINT_1724 or SPSINT_1725 or MetaCyc_GH0P_1787_MONOMER or MetaCyc_GH0P_1788_MONOMER.
- H(+) + NADH(2-) + NH4(+) + 3-methyl-2-oxobutanoate <-> L-valine zwitterion + H2O + NAD(+) in the intracellular. L-Valine:NAD+ oxidoreductase(deaminating) (EC 1.4.1.23, 1.4.1.9), encoded by SPSINT_2096 or SPSINT_0231.
- H(+) + NADH(2-) + (2S)-2-isopropyl-3-oxosuccinate(2-) <-> NAD(+) + (2R,3S)-3-isopropylmalate(2-) in the intracellular. 3-Isopropylmalate:NAD+ oxidoreductase (EC 1.1.1.85), encoded by SPSINT_1723 or MetaCyc_GH0P_1786_MONOMER.
- H2O + L-isoleucine zwitterion + NAD(+) <-> H(+) + NADH(2-) + NH4(+) + (S)-3-methyl-2-oxovalerate in the intracellular. L-Isoleucine:NAD+ oxidoreductase(deaminating) (EC 1.4.1.9), encoded by SPSINT_2096 or SPSINT_0231.
- NH4(+) + 2-oxobutanoate <-> L-threonine zwitterion in the intracellular. L-threonine ammonia-lyase (2-oxobutanoate-forming) (EC 4.3.1.19), encoded by SPSINT_1726 or SPSINT_2418 or MetaCyc_GH0P_1789_MONOMER or MetaCyc_GH0P_2495_MONOMER.
- 3-methyl-2-oxobutanoate + L-alanine zwitterion <-> L-valine zwitterion + pyruvate in the intracellular. L-Valine:pyruvate aminotransferase (EC 2.6.1.66), encoded by SPSINT_0231 or SPSINT_2096.
- H(+) + 2-oxobutanoate + pyruvate <-> (S)-2-hydroxy-2-ethyl-3-oxobutanoate + CO(2) in the intracellular. pyruvate:2-oxobutanoate acetaldehydetransferase (decarboxylating) (EC 2.2.1.6, 4.1.3.18), encoded by SPSINT_1719 or SPSINT_1720 or MetaCyc_GH0P_1782_MONOMER or MetaCyc_GH0P_1783_MONOMER.
- (S)-2-hydroxy-2-ethyl-3-oxobutanoate <-> (R)-3-hydroxy-3-methyl-2-oxopentanoate in the intracellular. (S)-2-Aceto-2-hydroxybutanoate:NADP+ oxidoreductase (isomerizing) (EC 1.1.1.86, 5.4.99.3), encoded by SPSINT_1721.
- H(+) + 2 pyruvate <-> CO(2) + 2-acetyllactate in the intracellular. pyruvate:pyruvate acetaldehydetransferase (decarboxylating) (EC 2.2.1.6, 4.1.3.18), encoded by SPSINT_1719 or SPSINT_1720 or MetaCyc_GH0P_1782_MONOMER or MetaCyc_GH0P_1783_MONOMER.
- 3-hydroxy-3-methyl-2-oxobutanoate <-> 2-acetyllactate in the intracellular. 2-Acetolactate methylmutase (EC 1.1.1.86, 5.4.99.3), encoded by SPSINT_1721.
- H(+) + (2S)-2-isopropyl-3-oxosuccinate(2-) <-> CO(2) + 4-methyl-2-oxopentanoate in the intracellular. R01652 (EC 1.1.1.85), encoded by SPSINT_1723.
- H2O + citraconate(2-) <-> D-citramalate(2-) in the intracellular. (R)-2-Methylmalate hydro-lyase (EC 4.2.1.35), encoded by SPSINT_1724 or SPSINT_1725.